AGORA 1.03 Eubacterium siraeum DSM 15702: Terpenoid backbone biosynthesis
Organism: Eubacterium siraeum DSM 15702
14 reactions and 8 genes.

1. 1-deoxy-D-xylulose 5-phosphate synthase, EC 2.2.1.7
   Glyceraldehyde 3-phosphate + H+ + pyruvate → CO2 + 1-deoxy-D-xylulose 5-phosphate  (cytosol)
   Genes: 428128.7.peg.2196 or 428128.7.peg.373

2. 1-deoxy-D-xylulose reductoisomerase, reversible
   1-deoxy-D-xylulose 5-phosphate + H+ + NADPH ⇌ 2-C-methyl-D-erythritol 4-phosphate + NADP+  (cytosol)
   Genes: 428128.7.peg.1259

3. 2-C-methyl-D-erythritol 4-phosphate cytidylyltransferase, EC 2.7.7.60
   2-C-methyl-D-erythritol 4-phosphate + CTP + H+ → 4-(cytidine 5-diphospho)-2-C-methyl-D-erythritol + Diphosphate  (cytosol)

4. 4-(cytidine 5-diphospho)-2-C-methyl-D-erythritol kinase, EC 2.7.1.148
   4-(cytidine 5-diphospho)-2-C-methyl-D-erythritol + ATP → 2-phospho-4-(cytidine 5-diphospho)-2-C-methyl-D-erythritol + ADP + H+  (cytosol)
   Genes: 428128.7.peg.354

5. 2-C-methyl-D-erythritol 2,4-cyclodiphosphate synthase, EC 4.6.1.12
   2-phospho-4-(cytidine 5-diphospho)-2-C-methyl-D-erythritol → 2-C-methyl-D-erythritol 2,4-cyclodiphosphate + CMP  (cytosol)
   Genes: 428128.7.peg.706

6. 2C-methyl-D-erythritol 2,4 cyclodiphosphate dehydratase
   2-C-methyl-D-erythritol 2,4-cyclodiphosphate + NADH → 1-hydroxy-2-methyl-2-(E)-butenyl 4-diphosphate + H2O + NAD+  (cytosol)
   Genes: 428128.7.peg.1257

7. 1-hydroxy-2-methyl-2-(E)-butenyl 4-diphosphate reductase (dmpp), EC 1.17.1.2
   1-hydroxy-2-methyl-2-(E)-butenyl 4-diphosphate + H+ + NADH → Dimethylallyl diphosphate + H2O + NAD+  (cytosol)
   Genes: 428128.7.peg.1901

8. dimethylallyl-diphosphate diphosphate-lyase (isoprene-forming)
   Dimethylallyl diphosphate → Isoprene + Diphosphate  (cytosol)

9. 4-hydroxy-3-methylbut-2-enyl diphosphate reductase (NADP), reversible
   1-hydroxy-2-methyl-2-(E)-butenyl 4-diphosphate + H+ + NADPH ⇌ Dimethylallyl diphosphate + H2O + NADP+  (cytosol)
   Genes: 428128.7.peg.1901

10. 1-hydroxy-2-methyl-2-(E)-butenyl 4-diphosphate reductase (ipdp), EC 1.17.1.2
   1-hydroxy-2-methyl-2-(E)-butenyl 4-diphosphate + H+ + NADH → H2O + Isopentenyl diphosphate + NAD+  (cytosol)
   Genes: 428128.7.peg.1901

11. geranylgeranyltranstransferase, EC 2.5.1.81
   2-trans,6-trans,10-trans-geranylgeranyl diphosphate(3-) + Isopentenyl diphosphate → all-trans-Pentaprenyl diphosphate + Diphosphate  (cytosol)
   Genes: 428128.7.peg.518

12. trans-pentaprenyltranstransferase, EC 2.5.1.-
   Isopentenyl diphosphate + all-trans-Pentaprenyl diphosphate → all-trans-Hexaprenyl diphosphate + Diphosphate  (cytosol)
   Genes: 428128.7.peg.518

13. trans-hexaprenyltranstransferase, EC 2.5.1.-
   all-trans-Hexaprenyl diphosphate + Isopentenyl diphosphate → all-trans-Heptaprenyl diphosphate + Diphosphate  (cytosol)
   Genes: 428128.7.peg.518

14. isopentenyl-diphosphateNAD(P)+ oxidoreductase
   1-hydroxy-2-methyl-2-(E)-butenyl 4-diphosphate + H+ + NADPH → H2O + Isopentenyl diphosphate + NADP+  (cytosol)
   Genes: 428128.7.peg.1901

Genes: 428128.7.peg.354, 428128.7.peg.1901, 428128.7.peg.1259, 428128.7.peg.2196, 428128.7.peg.373, 428128.7.peg.518, 428128.7.peg.1257, 428128.7.peg.706